# Degradation of flavonoids - Salinibacterium sp. UTAS2018
KEGG pathway sala00946
Organism: Salinibacterium sp. UTAS2018 (Prokaryotes > Bacteria > Actinomycetota > Salinibacterium)
The steps and any description are KEGG's general ones. This genome's genes are matched to them by orthology.
Only part of this genome's gene assignments is listed here.
Class: Metabolism > Biosynthesis of other secondary metabolites

[Reactions]
- Daidzin => Daidzein. Daidzin + H2O <=> Daidzein + beta-D-Glucose (R13051, EC 3.2.1.21). Catalysed by beta-glucosidase: ESZ53_08430; beta-glucosidase: ESZ53_10120, ESZ53_14095.
- Genistin => Genistein. Genistin + H2O <=> Genistein + beta-D-Glucose (R13052, EC 3.2.1.21). Catalysed by beta-glucosidase: ESZ53_08430; beta-glucosidase: ESZ53_10120, ESZ53_14095.
- Rutin => Isoquercitrin. Rutin + H2O <=> Isoquercitrin + beta-L-Rhamnose (R13063, EC 3.2.1.40). Catalysed by alpha-L-rhamnosidase: ESZ53_10715.
- Isoquercitrin => Quercetin. Isoquercitrin + H2O <=> Quercetin + beta-D-Glucose (R13065, EC 3.2.1.21). Catalysed by beta-glucosidase: ESZ53_08430; beta-glucosidase: ESZ53_10120, ESZ53_14095.
- Naringin => Naringenin 7-O-beta-D-glucoside. Naringin + H2O <=> Naringenin 7-O-beta-D-glucoside + beta-L-Rhamnose (R13064, EC 3.2.1.40). Catalysed by alpha-L-rhamnosidase: ESZ53_10715.
- Naringenin 7-O-beta-D-glucoside => Naringenin. Naringenin 7-O-beta-D-glucoside + H2O <=> Naringenin + beta-D-Glucose (R13081, EC 3.2.1.21). Catalysed by beta-glucosidase: ESZ53_08430; beta-glucosidase: ESZ53_10120, ESZ53_14095.
